EMBL GEMs Succinivibrio dextrinosolvens DSM 3072: Folate biosynthesis
Organism: Succinivibrio dextrinosolvens DSM 3072
3 reactions and 2 genes.
The model file names no subsystems; reactions are grouped by the subsystem or pathway that their identifiers have in BiGG, VMH, KEGG or MetaCyc, so a group may be only a fragment of its pathway.

1. Dihydroneopterin aldolase
   Dihydroneopterin -> Glycolaldehyde + 2 Amino 4 hydroxy 6 hydroxymethyl 7 8 dihydropteridine  (cytosol)
   Genes: WP_078928994.1

2. Dihydropteroate synthase
   4-Aminobenzoate + 2 Amino 4 hydroxy 6 hydroxymethyl 7 8 dihydropteridine -> Dihydropteroate + H2O  (cytosol)
   Genes: WP_078927921.1

3. PABB, EC 2.6.1.85
   Chorismate + Ammonium -> 4-amino-4-deoxychorismate + H2O  (cytosol)

Genes: WP_078928994.1, WP_078927921.1